Carbon fixation in photosynthetic organisms in Campylobacter jejuni subsp. jejuni (strain S3)
Subsystem of Path2Models BMID000000142668, a genome-scale metabolic model of Campylobacter jejuni subsp. jejuni (strain S3). It holds 19 reactions and 12 genes.
The model assigns no subsystems; reactions are grouped by the KEGG pathway of their KEGG reaction, so a group may be only a fragment of its pathway. Arrows are two-way because the pipeline did not curate directions.

1. D-fructose-1,6-bisphosphate D-glyceraldehyde-3-phosphate-lyase (glycerone-phosphate-forming), EC 4.1.2.13
   D-fructofuranose 1,6-bisphosphate(4-) ⇌ D-glyceraldehyde 3-phosphate + glycerone phosphate  (intracellular)
   Genes: CJS3_0587

2. D-glyceraldehyde-3-phosphate:NAD+ oxidoreductase (phosphorylating), EC 1.2.1.12, 1.2.1.13, 1.2.1.59
   H(+) + NADH(2-) + 3-phosphonato-D-glyceroyl phosphate(4-) ⇌ D-glyceraldehyde 3-phosphate + NAD(+) + phosphate  (intracellular)
   Genes: CJS3_1498

3. D-glyceraldehyde-3-phosphate aldose-ketose-isomerase, EC 5.3.1.1
   glycerone phosphate ⇌ D-glyceraldehyde 3-phosphate  (intracellular)
   Genes: CJS3_1496

4. Sedoheptulose-7-phosphate:D-glyceraldehyde-3-phosphate glycolaldehyde transferase, EC 2.2.1.1
   sedoheptulose 7-phosphate(2-) + D-glyceraldehyde 3-phosphate ⇌ D-xylulose 5-phosphate(2-) + D-ribose 5-phosphate  (intracellular)
   Genes: CJS3_1727

5. D-ribose-5-phosphate aldose-ketose-isomerase, EC 5.3.1.20, 5.3.1.6
   D-ribulose 5-phosphate(2-) ⇌ D-ribose 5-phosphate  (intracellular)
   Genes: CJS3_0967

6. D-Ribulose-5-phosphate 3-epimerase, EC 5.1.3.1
   D-xylulose 5-phosphate(2-) ⇌ D-ribulose 5-phosphate(2-)  (intracellular)
   Genes: CJS3_0443

7. D-Fructose 6-phosphate:D-glyceraldehyde-3-phosphate glycolaldehyde transferase, EC 2.2.1.1
   D-xylulose 5-phosphate(2-) + D-erythrose 4-phosphate(2-) ⇌ D-glyceraldehyde 3-phosphate + beta-D-fructofuranose 6-phosphate(2-)  (intracellular)
   Genes: CJS3_1727

8. D-glyceraldehyde-3-phosphate:NADP+ oxidoreductase (phosphorylating), EC 1.2.1.13, 1.2.1.59
   H(+) + 3-phosphonato-D-glyceroyl phosphate(4-) + NADPH ⇌ NADP(+) + D-glyceraldehyde 3-phosphate + phosphate  (intracellular)
   Genes: CJS3_1498

9. (S)-Malate:NADP+ oxidoreductase(oxaloacetate-decarboxylating), EC 1.1.1.38, 1.1.1.39, 1.1.1.40, 4.1.1.3
   CO(2) + pyruvate + NADPH ⇌ NADP(+) + (S)-malate  (intracellular)
   Genes: CJS3_1384

10. (S)-malate:NAD+ oxidoreductase, EC 1.1.1.299, 1.1.1.37, 1.1.1.38
   H(+) + NADH(2-) + oxaloacetate ⇌ NAD(+) + (S)-malate  (intracellular)
   Genes: CJS3_0522

11. (S)-malate:NAD+ oxidoreductase (decarboxylating), EC 1.1.1.38, 1.1.1.39, 1.1.1.40, 4.1.1.3
   NAD(+) + (S)-malate ⇌ NADH(2-) + CO(2) + pyruvate  (intracellular)
   Genes: CJS3_1384

12. ATP:oxaloacetate carboxy-lyase (transphosphorylating;phosphoenolpyruvate-forming), EC 4.1.1.49
   CO(2) + ADP + phosphoenolpyruvate ⇌ ATP + oxaloacetate  (intracellular)
   Genes: CJS3_0974

13. L-Aspartate:2-oxoglutarate aminotransferase, EC 2.6.1.1
   oxaloacetate + L-glutamate ⇌ 2-oxoglutarate + L-aspartate(1-)  (intracellular)
   Genes: CJS3_0810

14. L-Alanine:2-oxoglutarate aminotransferase, EC 2.6.1.2
   pyruvate + L-glutamate ⇌ 2-oxoglutarate + L-alanine zwitterion  (intracellular)
   Genes: CJS3_0810

15. phosphate:oxaloacetate carboxy-lyase (adding phosphate;phosphoenolpyruvate-forming), EC 4.1.1.31
   H(+) + oxaloacetate + phosphate ⇌ CO(2) + H2O + phosphoenolpyruvate  (intracellular)
   Genes: CJS3_0974

16. (S)-malate:NADP+ oxidoreductase, EC 1.1.1.299, 1.1.1.82
   H(+) + oxaloacetate + NADPH ⇌ NADP(+) + (S)-malate  (intracellular)
   Genes: CJS3_0522

17. D-Fructose-1,6-bisphosphate 1-phosphohydrolase, EC 3.1.3.11
   H2O + D-fructofuranose 1,6-bisphosphate(4-) ⇌ beta-D-fructofuranose 6-phosphate(2-) + phosphate  (intracellular)
   Genes: CJS3_0884

18. Sedoheptulose 1,7-bisphosphate D-glyceraldehyde-3-phosphate-lyase, EC 4.1.2.-, 4.1.2.13
   D-erythrose 4-phosphate(2-) + glycerone phosphate ⇌ sedoheptulose 1,7-bisphosphate(4-)  (intracellular)
   Genes: CJS3_0587

19. ATP:3-phospho-D-glycerate 1-phosphotransferase, EC 2.7.2.3
   3-phosphonato-D-glyceroyl phosphate(4-) + ADP ⇌ 3-phospho-D-glycerate + ATP  (intracellular)
   Genes: CJS3_1497